Graphocephala_iNA629 (na423/Hemipteran.models): genome-scale metabolic model of an organism or community that the file does not name
File Graphocephala_iNA629.xml in the GitHub repository na423/Hemipteran.models.

The model has 890 reactions, 812 metabolites and 0 genes. Metabolites by compartment: baumannia 405, graphocephala 222, sulcia 146, extracellular 39.
The model file names no subsystems; reactions are grouped by the subsystem or pathway that their identifiers have in BiGG, VMH, KEGG or MetaCyc, so a group may be only a fragment of its pathway.

Subsystems (reactions, genes):
- Reactions with no subsystem: 673, 0
- Transport: 107, 0
- Exchange and demand reactions: 96, 0
- Exchange/demand reaction: 14, 0

Biomass reaction Biomass objective function: 0.37901 L-Glutamate + 5e-05 Nicotinamide adenine dinucleotide - reduced + 0.00215 Nicotinamide adenine dinucleotide + 38.1718 H2O + 45.7256 ATP + 0.1607 L-Glutamine + 5e-05 Acetyl-CoA + 6e-06 Coenzyme A + 0.0004 Nicotinamide adenine dinucleotide phosphate - reduced + 0.00013 Nicotinamide adenine dinucleotide phosphate + 0.28334 L-Aspartate + 0.001 AMP + 0.21594 L-Arginine + 3e-06 Succinyl-CoA + 0.43881 L-Lysine + 0.25236 L-Threonine + 0.32982 L-Serine + 0.03107 L-Tryptophan + 0.15598 L-Phenylalanine + 0.43019 L-Isoleucine + 0.36104 L-Valine + 0.42814 L-Leucine + 0.03231 L-Cysteine + 0.3208 L-Alanine + 5e-05 [2Fe-2S] iron-sulfur cluster + 5e-05 acyl carrier protein + 0.14595 L-Methionine + 0.27238 L-Asparagine + 0.32163 Glycine + 0.082 L-Histidine + 0.15415 L-Proline + 0.12909 L-Tyrosine + 0.039055 dATP + 0.011138 dCTP + 0.011138 dGTP + 0.039055 dTTP + 0.126 CTP + 0.203 GTP + 0.136 UTP + 5e-05 Thiamine diphosphate => 45.5608 H+ + 45.5608 ADP + 45.5628 Phosphate + 0.7302 Diphosphate

Biomass reaction Biomass objective function: 0.37901 L-Glutamate + 0.28334 L-Aspartate + 44.8032 H2O + 0.32163 Glycine + 0.15415 L-Proline + 45.7256 ATP + 0.203 GTP + 0.0004 Nicotinamide adenine dinucleotide phosphate - reduced + 0.00013 Nicotinamide adenine dinucleotide phosphate + 5e-05 Acetyl-CoA + 0.32982 L-Serine + 6e-06 Coenzyme A + 0.03231 L-Cysteine + 0.001 AMP + 0.1607 L-Glutamine + 0.00215 Nicotinamide adenine dinucleotide + 0.082 L-Histidine + 5e-05 Nicotinamide adenine dinucleotide - reduced + 0.14595 L-Methionine + 5e-05 5,6,7,8-Tetrahydrofolate + 0.001 Riboflavin + 1e-05 Flavin adenine dinucleotide oxidized + 5e-05 Reduced FMN + 5e-05 acyl carrier protein + 0.3208 L-Alanine + 5e-05 [2Fe-2S] iron-sulfur cluster + 5e-05 Biotin + 0.126 CTP + 5e-05 Heme O + 5e-05 Pyridoxal 5-phosphate + 0.12909 L-Tyrosine + 5e-05 Thiamine diphosphate + 5e-05 Reduced glutathione + 0.136 UTP + 0.019938 dGTP + 0.02995 dATP + 0.019938 dCTP + 0.02995 dTTP + 5e-05 Undecaprenyl diphosphate + 0.0276 two linked disacharide pentapeptide murein units (uncrosslinked, middle of chain) + 0.0276 three linked disacharide pentapeptide murein units (uncrosslinked, middle of chain) + 0.0276 three disacharide linked murein units (pentapeptide crosslinked tetrapeptide (A2pm->D-ala) tetrapeptide corsslinked tetrapeptide (A2pm->D-ala)) (middle of chain) + 0.0276 two disacharide linked murein units, pentapeptide crosslinked tetrapeptide (A2pm->D-ala) (middle of chain) + 0.0276 two disacharide linked murein units, pentapeptide corsslinked tripeptide (A2pm->A2pm) (middle of chain) + 0.00645 Phosphatidylglycerol (dihexadecanoyl, n-C16:0) + 0.00645 Cardiolipin (tetrahexadecanoyl, n-C16:0) + 0.00645 phosphatidylethanolamine (dihexadecanoyl, n-C16:0) + 0.00645 Phosphatidylglycerol (dihexadec-9-enoyl, n-C16:1) + 0.00645 Cardiolipin (tetrahexadec-9-enoyl, n-C16:1) + 0.00645 phosphatidylethanolamine (dihexadec-9enoyl, n-C16:1) + 0.00645 Phosphatidylglycerol (dioctadecanoyl, n-C18:0) + 0.00645 Cardiolipin (tetraoctadecanoyl, n-C18:0) + 0.00645 phosphatidylethanolamine (dioctadecanoyl, n-C18:0) + 0.00645 Phosphatidylglycerol (dioctadec-11-enoyl, n-C18:1) + 0.00645 Cardiolipin (tetraoctadec-11-enoyl, n-C18:1) + 0.00645 phosphatidylethanolamine (dioctadec-11-enoyl, n-C18:1) + 0.21594 L-Arginine + 0.27238 L-Asparagine + 0.43019 L-Isoleucine + 0.42814 L-Leucine + 0.43881 L-Lysine + 0.15598 L-Phenylalanine + 0.25236 L-Threonine + 0.03107 L-Tryptophan + 0.36104 L-Valine => 45.5628 Phosphate + 0.7302 Diphosphate + 45.5608 ADP + 45.5608 H+